Gut microbiome atlas model msp_1071, a genome-scale metabolic model of [Coprobacillus] sp. CAG:826 (metagenomic species pangenome msp_1071): subsystems with one or two reactions
The model file names no subsystems; reactions are grouped by the subsystem or pathway that their identifiers have in BiGG, VMH, KEGG or MetaCyc, so a group may be only a fragment of its pathway.

(aminomethyl)phosphonate degradation
1. Pyrophosphate phosphohydrolase, EC 3.6.1.1
   H2O + PPi -> 2 Phosphate + 2 H+  (cytosol)

Tropane, piperidine and pyridine alkaloid biosynthesis
1. Putrescine:putrescine 4-aminobutyltransferase (ammonia-forming), EC 2.5.1.44
   2 Putrescine <-> NH3 + Homospermidine  (cytosol)

Streptomycin biosynthesis
1. ATP:D-glucose 6-phosphotransferase, EC 2.7.1.1, 2.7.1.2
   ATP + D-Glucose -> ADP + D-glucose-6-phosphate  (cytosol)

D-Alanine metabolism
1. L-Alanine racemase, EC 5.1.1.1
   L-Alanine <-> D-Alanine  (cytosol)
2. D-AlanineD-Alanine ligase (ADP-forming), EC 6.3.2.4
   ATP + 2 D-Alanine -> ADP + Phosphate + H+ + Ala-Ala  (cytosol)

Sulfur metabolism
1. 3'-Phospho-5'-adenylyl sulfate 3'(2')-phosphohydrolase, EC 3.1.3.7
   H2O + 3-phosphoadenylylsulfate -> Phosphate + H+ + APS  (cytosol)
2. Sulfite:oxygen oxidoreductase, EC 1.8.3.1
   H2O + O2 + Sulfite -> H2O2 + Sulfate + H+  (cytosol)

Arginine and proline metabolism
1. L-Arginine carboxy-lyase, EC 4.1.1.19
   L-Arginine + H+ -> CO2 + Agmatine  (cytosol)
2. Agmatine amidinohydrolase, EC 3.5.3.11
   H2O + Agmatine -> Urea + Putrescine  (cytosol)

Carbon fixation in photosynthetic organisms
1. D-Fructose 6-phosphate:D-glyceraldehyde-3-phosphate glycolaldehyde, EC 2.2.1.1
   D-fructose-6-phosphate + Glyceraldehyde3-phosphate <-> D-Xylulose5-phosphate + D-Erythrose4-phosphate  (cytosol)
2. Sedoheptulose 1,7-bisphosphate D-glyceraldehyde-3-phosphate-lyase, EC 4.1.2.13
   Sedoheptulose 1,7-bisphosphate <-> Glycerone-phosphate + D-Erythrose4-phosphate  (cytosol)

Biotin metabolism
1. Biotin:CoA ligase (AMP-forming), EC 6.2.1.11, 6.3.4.9, 6.3.4.10, 6.3.4.11, 6.3.4.15
   PPi + Biotinyl-5-AMP -> ATP + H+ + BIOT  (cytosol)
2. Biotinyl-5'-AMP:apo-[carboxylase] ligase (AMP-forming), EC 6.3.4.9, 6.3.4.10, 6.3.4.11, 6.3.4.15
   Biotinyl-5-AMP + Apo-[carboxylase] -> AMP + Holo-[carboxylase]  (cytosol)

sedoheptulose bisphosphate bypass
1. ATP:Sedoheptulose 7-phosphate 1-phosphotransferase, EC 2.7.1.11
   ATP + Sedoheptulose7-phosphate -> ADP + Sedoheptulose 1,7-bisphosphate  (cytosol)

homospermidine biosynthesis
1. Spermidine:putrescine 4-aminobutyltransferase, EC 2.5.1.45, 2.5.1.44
   Putrescine + Spermidine <-> 1,3-Propanediamine + Homospermidine  (cytosol)

L-lysine biosynthesis I
1. L-Aspartate-4-semialdehyde hydro-lyase (adding pyruvate and, EC 4.2.1.52
   Pyruvate + L-Aspartate4-semialdehyde -> 2 H2O + H+ + Dihydrodipicolinate  (cytosol)

Cyanoamino acid metabolism
1. amygdalin beta-glucosidase, EC 3.2.1.117
   H2O + (R)-Amygdalin -> D-Glucose + (R)-Prunasin  (cytosol)
2. (R)-Prunasin beta-D-glucohydrolase, EC 3.2.1.118
   H2O + (R)-Prunasin -> D-Glucose + Mandelonitrile  (cytosol)

Tyrosine metabolism
1. 4-Hydroxyphenylacetate:CoA ligase (AMP-forming), EC 6.2.1.30, 6.2.1.-
   ATP + CoA + H+ + 4-Hydroxyphenylacetate -> PPi + AMP + 4-Hydroxyphenylacetyl-CoA  (cytosol)
2. 3,4-Dihydroxyphenylethyleneglycol:NAD+ oxidoreductase, EC 1.1.1.1
   NADH + H+ + 3,4-Dihydroxymandelaldehyde -> NAD + 3,4-Dihydroxyphenylethyleneglycol  (cytosol)

glycocholate metabolism (bacteria)
1. 3alpha,7alpha,12alpha-Trihydroxy-5beta-cholanate:NAD+, EC 1.1.1.159
   NADH + H+ + 3alpha,12alpha-Dihydroxy-7-oxo-5beta-cholanate -> NAD + Cholate  (cytosol)

Biosynthesis of siderophore group nonribosomal peptides
1. Isochorismate pyruvate-hydrolase, EC 3.3.2.1
   H2O + Isochorismate -> Pyruvate + 2,3-Dihydroxy-2,3-dihydrobenzoate  (cytosol)

methylglyoxal degradation VI
1. (R)-Propane-1,2-diol:NAD+ oxidoreductase, EC 1.1.1.77
   NADH + H+ + D-Lactaldehyde -> NAD + (R)-1,2-Propanediol  (cytosol)

superpathway of seleno-compound metabolism
1. O3-Acetyl-L-serine acetate-lyase (adding hydrogen sulfide), EC 2.5.1.47
   O-Acetyl-L-serine + Selenide <-> Acetate + H+ + Selenocysteine  (cytosol)

D-Arginine and D-ornithine metabolism
1. D-threo-2,4-diaminopentanoate:NADP+ oxidoreductase(phosphorylating), EC 1.2.1.12, 1.4.1.12
   H2O + NADP + 2,4-Diaminopentanoate <-> NADPH + NH3 + H+ + 2-Amino-4-oxopentanoate  (cytosol)

catechol degradation to beta-ketoadipate
1. 2-Oxo-2,5-dihydrofuran-5-acetate delta3-delat2-isomerase, EC 5.3.3.4
   3-oxoadipate-enol-lactone -> Muconolactone  (cytosol)

Folate biosynthesis
1. 2-Amino-4-hydroxy-6-(erythro-1,2,3-trihydroxypropyl), EC 4.2.3.12
   7,8-Dihydroneopterin 3'-triphosphate <-> H+ + Triphosphate + 6-Pyruvoyltetrahydropterin  (cytosol)
2. 4-amino-4-deoxychorismate pyruvate-lyase, EC 4.1.3.38
   ADC -> Pyruvate + H+ + ABEE  (cytosol)

Lipopolysaccharide biosynthesis
1. UDP-3-O-acetylglucosamine deacetylase, EC 3.5.1.-
   H2O + UDP-3-O-(beta-hydroxymyristoyl)-N-acetylglucosamine -> Acetate + UDP-3-O-(beta-hydroxymyristoyl)-D-glucosamine  (cytosol)

lactose degradation II
1. 3-Ketolactose galactohydrolase, EC 3.2.1.23
   H2O + 3-Ketolactose -> beta-D-Glucose + 3-Keto-beta-D-galactose  (cytosol)

Phenylpropanoid biosynthesis
1. beta-D-Glucosyl-2-coumarinate glucohydrolase, EC 3.2.1.21
   H2O + beta-D-Glucosyl-2-coumarinate -> D-Glucose + 2-Coumarinate  (cytosol)

acetyl-CoA fermentation to butanoate II
1. (S)-3-Hydroxybutanoyl-CoA:NADP+ oxidoreductase, EC 1.1.1.157
   NADPH + H+ + Acetoacetyl-CoA -> NADP + 3-Hydroxybutanoyl-CoA  (cytosol)

Butirosin and neomycin biosynthesis
1. FMNH2:NADP+ oxidoreductase, EC 1.5.1.29
   NADPH + FMN + H+ -> NADP + FMNH2  (cytosol)

Biosynthesis of ansamycins
1. sedoheptulose-7-phosphate:D-glyceraldehyde-3-phosphate, EC 2.2.1.1
   ribose-5-phosphate + Aminofructose 6-phosphate -> Sedoheptulose7-phosphate + Iminoerythrose 4-phosphate  (cytosol)

Bisphenol degradation
1. aryl-ester hydrolase, EC 3.1.1.2
   Acetate + Quinol -> H2O + 4-Hydroxyphenylacetate  (cytosol)

Naphthalene degradation
1. alcohol:NAD+ oxidoreductase, EC 1.1.1.1
   NADH + H+ + 1-Naphthaldehyde -> NAD + 1-Naphthalenemethanol  (cytosol)
2. alcohol:NAD+ oxidoreductase, EC 1.1.1.1
   NADH + H+ + 2-Naphthaldehyde -> NAD + (2-Naphthyl)methanol  (cytosol)

Metabolism of xenobiotics by cytochrome P450
1. 1,2-Dihydronaphthalene-1,2-diol dehydrogenase, EC 1.3.1.20
   NADP + 1,2-Dihydronaphthalene-1,2-diol -> NADPH + H+ + 1,2-Naphthalenediol  (cytosol)

kojibiose degradation
1. 2-alpha-D-glucosyl-D-glucose:phosphate beta-D-glucosyltransferase, EC 2.4.1.230
   Phosphate + H+ + 2-alpha-D-Glucosyl-D-glucose <-> D-Glucose + beta-D-Glucose 1-phosphate  (cytosol)

Fatty Acid Degradation
1. primary_alcohol:NAD+ oxidoreductase, EC 1.1.1.1, 1.1.1.71
   NADH + H+ + RCHO -> NAD + 1-Alcohol  (cytosol)

N-Glycan biosynthesis
1. GDPmannose:dolichyl-phosphate O-beta-D-mannosyltransferase, EC 2.4.1.83
   GDP-mannose + Dolichyl phosphate <-> GDP + Dolichyl phosphate D-mannose  (cytosol)

Ether lipid metabolism
1. rxn06663, EC 1.1.1.101
   NADPH + H+ + O-Alkylglycerone phosphate -> NADP + 1-Alkyl-sn-glycero-3-phosphate  (cytosol)
2. Acetyl-CoA:1-alkyl-sn-glycero-3-phosphate 2-O-acetyltransferase, EC 2.3.1.51
   Acyl-CoA + 1-Alkyl-sn-glycero-3-phosphate -> CoA + 2-Acyl-1-alkyl-sn-glycero-3-phosphate  (cytosol)

Biosynthesis of unsaturated fatty acids
1. rxn07573, EC 1.1.1.-
   NADPH + H+ + 3-Oxostearoyl-CoA -> NADP + 3-Hydroxystearoyl-CoA  (cytosol)

Valine, leucine and isoleucine biosynthesis
1. 2-aceto-2-hydroxybutanoate synthase, EC 4.1.3.18
   Pyruvate + H+ + 2-Oxobutyrate -> CO2 + 2-Aceto-2-hydroxybutanoate  (cytosol)

superpathway of phospholipid biosynthesis I (bacteria)
1. stearoyl-glycerol-3-phosphate O-acyltransferase, EC 2.3.1.15
   Glycerol-3-phosphate + strcoa -> CoA + 1-octadecanoyl-sn-glycerol 3-phosphate  (cytosol)

Flavone and flavonol biosynthesis
1. beta-D-glucuronoside glucuronosohydrolase, EC 3.2.1.31
   H2O + Luteolin 7-O-[beta-D-glucuronosyl-(1->2)-beta-D-glucuronide]-4'-O-beta-D- glucuronide -> Glucuronate + Luteolin 7-O-beta-D-diglucuronide  (cytosol)

Chloroalkane and chloroalkene degradation
1. trans-3-Chloro-2-propene-1-ol:NAD+ oxidoreductase, EC 1.1.1.1
   NAD + trans-3-Chloro-2-propene-1-ol <-> NADH + H+ + 3-Chloroallyl aldehyde  (cytosol)
2. cis-3-Chloro-2-propene-1-ol:NAD+ oxidoreductase, EC 1.1.1.1
   NAD + cis-3-Chloro-2-propene-1-ol <-> NADH + H+ + cis-3-Chloroallyl aldehyde  (cytosol)

ketogluconate metabolism
1. 2-dehydro-L-idonate:NADP+ 5-oxidoreductase, EC 1.1.1.274
   NADP + L-Sorbosonate <-> NADPH + H+ + 2,5-diketo-D-gluconate  (cytosol)

ATP biosynthesis
1. ATP synthase (four protons for one ATP) (periplasm), EC 3.6.3.14, 7.1.2.2
   ADP [cytosol] + Phosphate [cytosol] + 4 H+ [extracellularC] -> H2O [cytosol] + ATP [cytosol] + 3 H+ [cytosol]

L-leucine degradation I
1. 4-Methyl-2-oxopentanoate:NAD+ oxidoreductase, EC 1.2.1.25
   ADP + Phosphate + Isovaleryl-CoA -> ATP + CoA + Isovaleric acid  (cytosol)